Starch metabolism in an organism or community that the file does not name
Subsystem of NT5040 (franciscozorrilla/melanie_screen_GEMs), a genome-scale metabolic model of an organism or community that the file does not name. It holds 3 reactions and 2 genes.
The model file names no subsystems; reactions are grouped by the subsystem or pathway that their identifiers have in BiGG, VMH, KEGG or MetaCyc, so a group may be only a fragment of its pathway.

reaction | equation | compartment | EC | gene rule | PMID
Starch hydrolysis by alpha-1,4-amylase and alpha-1,6 pullulanase | 499 H2O + Starch n=1200 repeat units (300 repeat units amylose, 900 repeat units amylopectin, corresponds to potatoe starch) → 100 D-Glucose + 100 Maltose + 300 Maltotriose | extracellular space | - | NZ_DS499510_1_89 and NZ_DS499510_1_90 | -
Amylose hydrolysis by alpha-1,4-amylase | 199 H2O + Amylose (n=300 repeat units, alpha-1,4-glc) → 100 D-Glucose + 100 Maltose | extracellular space | - | NZ_DS499510_1_90 | -
Pullulane hydrolysis by alpha-1,6 pullulanase and ? | 399 H2O + Pullulan (n=1200 repeat units, alpha-1,4 and alph-1,6 bounds) → 400 Maltotriose | extracellular space | - | NZ_DS499510_1_89 | -